A KEGG organism pathway
Organism: Paraburkholderia sp. PGU19 (Prokaryotes > Bacteria > Betaproteobacteria > Burkholderiales)
Projected from a reference pathway through KEGG orthologs, so not all of it need apply to this organism.
Only part of this genome's gene assignments is listed here.

Reaction sequence 1 (genes listed for only part of it)
1) Catechol => cis,cis-Muconate. Catechol + Oxygen <=> cis,cis-Muconate (R00817, EC 1.13.11.1). Catalysed by catechol 1,2-dioxygenase: catA (PPGU19_055380).
2) cis,cis-Muconate <=> (S)-5-Oxo-2,5-dihydrofuran-2-acetate. Reaction R06989.
3) (S)-5-Oxo-2,5-dihydrofuran-2-acetate <=> 2-Oxo-2,3-dihydrofuran-5-acetate. Reaction R06990.
4) 2-Oxo-2,3-dihydrofuran-5-acetate => 3-Oxoadipate. 2-Oxo-2,3-dihydrofuran-5-acetate + H2O <=> 3-Oxoadipate (R02991, EC 3.1.1.24). Catalysed by 3-oxoadipate enol-lactonase: PPGU19_051090.

Further reactions
* 4-Hydroxy-2-oxopentanoate => Acetaldehyde + Pyruvate. Acetaldehyde + Pyruvate <=> 4-Hydroxy-2-oxopentanoate (R00750, EC 4.1.3.39). Catalysed by 4-hydroxy 2-oxovalerate aldolase: mhpE (PPGU19_096650).
* Acetaldehyde <=> Acetyl-CoA. Acetaldehyde + CoA + NAD+ <=> Acetyl-CoA + NADH + H+ (R00228, EC 1.2.1.10). Catalysed by acetaldehyde dehydrogenase: mhpF (PPGU19_096640).
* 3-Oxoadipate => 3-Oxoadipyl-CoA. Succinyl-CoA + 3-Oxoadipate <=> Succinate + 3-Oxoadipyl-CoA (R02990, EC 2.8.3.6). Catalysed by 3-oxoadipate CoA-transferase, alpha subunit: pcaI (PPGU19_051120).
* 3-Oxoadipyl-CoA => Succinyl-CoA + Acetyl-CoA. Succinyl-CoA + Acetyl-CoA <=> CoA + 3-Oxoadipyl-CoA (R00829, EC 2.3.1.174). Catalysed by 3-oxoadipyl-CoA thiolase: paaJ (PPGU19_030630), pcaF_1 (PPGU19_035230), pcaF_2 (PPGU19_087560).
* 3,4-Dihydroxybenzoate => 3-Carboxy-cis,cis-muconate. 3,4-Dihydroxybenzoate + Oxygen <=> 3-Carboxy-cis,cis-muconate (R01631, EC 1.13.11.3). Catalysed by protocatechuate 3,4-dioxygenase, beta subunit: pcaH (PPGU19_057300).
* 4-Hydroxybenzoate <=> 3,4-Dihydroxybenzoate. 4-Hydroxybenzoate + Oxygen + NADPH + H+ <=> 3,4-Dihydroxybenzoate + NADP+ + H2O (R01298, EC 1.14.13.2). Catalysed by p-hydroxybenzoate 3-monooxygenase: pobA_2 (PPGU19_055530).
* Glutaryl-CoA => Crotonoyl-CoA. Glutaryl-CoA + Electron-transferring flavoprotein <=> Crotonoyl-CoA + Reduced electron-transferring flavoprotein + CO2 (R02488, EC 1.3.8.6). Catalysed by glutaryl-CoA dehydrogenase: gcdH_1 (PPGU19_027890), gcdH_2 (PPGU19_062860).
* (1E)-4-Oxobut-1-ene-1,2,4-tricarboxylate => 4-Carboxy-4-hydroxy-2-oxoadipate. 4-Carboxy-4-hydroxy-2-oxoadipate <=> (1E)-4-Oxobut-1-ene-1,2,4-tricarboxylate + H2O (R04478, EC 4.2.1.83). Catalysed by 4-oxalmesaconate hydratase: fldW_1 (PPGU19_048850), fldW_2 (PPGU19_061380).
* Benzoate => (1R,6S)-1,6-Dihydroxycyclohexa-2,4-diene-1-carboxylate. Benzoate + NADH + H+ + Oxygen <=> (1R,6S)-1,6-Dihydroxycyclohexa-2,4-diene-1-carboxylate + NAD+ (R05621, EC 1.14.12.10). Catalysed by benzoate/toluate 1,2-dioxygenase subunit alpha: benA (PPGU19_042920); benzoate/toluate 1,2-dioxygenase subunit beta: benB (PPGU19_042930).
* (1R,6S)-1,6-Dihydroxycyclohexa-2,4-diene-1-carboxylate => Catechol. (1R,6S)-1,6-Dihydroxycyclohexa-2,4-diene-1-carboxylate + NAD+ <=> Catechol + NADH + CO2 + H+ (R00813, EC 1.3.1.25). Catalysed by dihydroxycyclohexadiene carboxylate dehydrogenase: benD (PPGU19_042950).
* Benzoate => (1R,6S)-1,6-Dihydroxycyclohexa-2,4-diene-1-carboxylate. Benzoate + NADPH + H+ + Oxygen <=> (1R,6S)-1,6-Dihydroxycyclohexa-2,4-diene-1-carboxylate + NADP+ (R05622, EC 1.14.12.10). Catalysed by benzoate/toluate 1,2-dioxygenase subunit alpha: benA; benzoate/toluate 1,2-dioxygenase subunit beta: benB.

Name of this pathway: Benzoate degradation - Paraburkholderia sp. PGU19
KEGG pathway papg00362
Class: Metabolism > Xenobiotics biodegradation and metabolism
